One subsystem of SRR9219888.asm1 (Gibbons-Lab/2021_microbiome_course_data), a genome-scale metabolic model of an organism or community that the file does not name: 20 reactions and 46 genes.
The model file names no subsystems; reactions are grouped by the subsystem or pathway that their identifiers have in BiGG, VMH, KEGG or MetaCyc, so a group may be only a fragment of its pathway.

1. AADb
   Acetate + ATP ⇌ Acetyl-adenylate + Diphosphate  (cytosol)
   Genes: k141_42_135

2. AADa
   Acetyl-adenylate + CoA ⇌ Acetyl-CoA + AMP  (cytosol)
   Genes: k141_42_135

3. Acetaldehyde dehydrogenase (acetylating), EC 1.2.1.10
   Acetaldehyde + CoA + NAD+ ⇌ Acetyl-CoA + H+ + NADH  (cytosol)
   Genes: k141_118_23 or k141_155_14 or k141_268_10 or k141_285_43

4. Phosphotransacetylase, EC 2.3.1.8
   Acetyl-CoA + Phosphate ⇌ Acetyl phosphate + CoA  (cytosol)
   Genes: k141_128_110 or k141_132_4 or k141_285_46

5. Acetate kinase, EC 2.7.2.1, 2.7.2.15
   Acetate + ATP ⇌ Acetyl phosphate + ADP  (cytosol)
   Genes: k141_121_20 or k141_128_109 or k141_133_9 or k141_214_23

6. Succinyl-CoA:acetate CoA transferase, EC 2.8.3.18
   Acetate + Succinyl-CoA ⇌ Acetyl-CoA + Succinate  (cytosol)
   Genes: k141_93_4

7. 2-alpha-Hydroxyethylthiamine diphosphate lipoamide
   Hydroxy ethyl Thiamin diphosphate + Lipoamide ⇌ S-Acetyldihydrolipoamide + Thiamine diphosphate  (cytosol)
   Genes: k141_284_23

8. Acetyl-CoA synthetase, EC 6.2.1.1
   Acetate + ATP + CoA → Acetyl-CoA + AMP + Diphosphate  (cytosol)
   Genes: k141_42_135

9. Alcohol dehydrogenase (L-lactaldehyde), EC 1.1.1.21, 1.1.1.6, 1.1.1.78
   L-Lactaldehyde + NAD+ ⇌ H+ + Methylglyoxal + NADH  (cytosol)
   Genes: k141_268_15 or k141_96_28

10. Aldose reductase (acetol)
   Acetol cytosol + H+ + NADPH → (S)-Propane-1,2-diol + NADP+  (cytosol)
   Genes: k141_118_24 or k141_133_3

11. (S)-Malate:(acceptor) oxidoreductase, EC 1.1.5.4
   FAD + L-Malate → FADH2 + Oxaloacetate  (cytosol)
   Genes: k141_128_20

12. Oxaloacetate decarboxylase, EC 1.1.1.38, 1.1.1.40, 4.1.1.3
   H+ + Oxaloacetate → CO2 + Pyruvate  (cytosol)
   Genes: k141_132_4 or k141_214_24

13. D-lactate dehydrogenase, EC 1.1.1.28
   D-Lactate + NAD+ ⇌ H+ + NADH + Pyruvate  (cytosol)
   Genes: k141_236_4 or k141_40_46 or k141_59_9 or k141_88_18

14. Pyruvate formate lyase, EC 2.3.1.54
   CoA + Pyruvate → Acetyl-CoA + Formate  (cytosol)
   Genes: k141_133_15 or k141_305_60 or k141_45_6 or (k141_121_19 and k141_45_7) or (k141_133_15 and k141_133_16) or (k141_133_16 and k141_20_56) or (k141_20_56 and k141_20_57) or (k141_225_55 and k141_225_56) or (k141_305_60 and k141_45_7) or (k141_45_6 and k141_45_7) or (k141_305_60 and k141_45_6 and k141_45_7)

15. Pyruvate flavodoxin oxidoreductase, EC 1.2.7.-, 1.2.7.1
   CoA + Flavodoxin (oxidized) - obsolete + H+ + Pyruvate → Acetyl-CoA + CO2 + Flavodoxin (reduced) - obsolete  (cytosol)
   Genes: (k141_236_7 and k141_288_38) or (k141_236_7 and k141_93_30)

16. D-Lactaldehyde NAD+ oxidoreductase (glutathione-formylating)
   Reduced glutathione + D-Lactaldehyde + NAD+ ⇌ H+ + (R)-S-Lactoylglutathione + NADH  (cytosol)
   Genes: k141_268_15

17. L LACD
   2 Ferricytochrome c C42H52FeN8O6S2 + L-Lactate → 2 Ferrocytochrome c C42H53FeN8O6S2 + Pyruvate  (cytosol)
   Genes: k141_307_58

18. Sodium transport out via ABC system, EC 3.6.3.15, 3.6.3.7
   ATP [cytosol] + H2O [cytosol] + Sodium [cytosol] → ADP [cytosol] + H+ [cytosol] + Sodium [extracellular space] + Phosphate [cytosol]
   Genes: k141_208_152

19. Alcohol dehydrogenase  reverse rxn  acetaldehyde   ethanol, EC 1.1.1.1, 1.1.1.71
   Acetaldehyde + H+ + NADH ⇌ Ethanol + NAD+  (cytosol)
   Genes: k141_149_22 or k141_152_10 or k141_216_5 or k141_261_11 or k141_268_15 or k141_305_24 or k141_72_22

20. Alcohol dehydrogenase (ethanol), EC 1.1.1.1, 1.1.1.71
   Ethanol + NAD+ ⇌ Acetaldehyde + H+ + NADH  (cytosol)
   Genes: k141_133_3 or k141_152_10 or k141_155_14 or k141_261_11 or k141_268_15 or k141_285_41

Genes: k141_42_135, k141_118_23, k141_155_14, k141_268_10, k141_285_43, k141_121_20, k141_128_109, k141_133_9, k141_214_23, k141_284_23, k141_268_15, k141_96_28, k141_149_22, k141_152_10, k141_216_5, k141_261_11, k141_305_24, k141_72_22, k141_133_3, k141_285_41, k141_118_24, k141_128_20, k141_236_4, k141_40_46, k141_59_9, k141_88_18, k141_307_58, k141_208_152, k141_132_4, k141_214_24, k141_133_15, k141_305_60, k141_45_6, k141_121_19, k141_45_7, k141_133_16, k141_20_56, k141_20_57, k141_225_55, k141_225_56, k141_236_7, k141_288_38, k141_93_30, k141_128_110, k141_285_46, k141_93_4

Subsystem: Pyruvate metabolism